AGORA2 Campylobacter coli 202 04: Glycolysis/gluconeogenesis
Organism: Campylobacter coli 202 04
20 reactions and 21 genes.

1. alcohol dehydrogenase (ethanol) (ALCD2x), EC 1.1.1.1, 1.1.1.71
   Ethanol + Nicotinamide adenine dinucleotide ⇌ Acetaldehyde + proton + Nicotinamide adenine dinucleotide - reduced  (cytosol)
   Genes: (CCO69_RS04310 or WP_002823269.1) or (CCO69_RS04310 or WP_002823269.1)

2. Aldehyde Dehydrogenase (Acetaldehyde, NAD) (ALDD2x), EC 1.2.1.3, 1.2.1.5
   Acetaldehyde + Water + Nicotinamide adenine dinucleotide → Acetate + 2 proton + Nicotinamide adenine dinucleotide - reduced  (cytosol)
   Genes: aldA

3. Acetyl Coenzyme A Synthetase (ACS), EC 6.2.1.1
   Acetate + ATP + Coenzyme A → Acetyl-CoA + AMP + Diphosphate  (cytosol)
   Genes: WP_002779507.1 or CCO69_RS06235 or CCO69_RS04250

4. Enolase (ENO), EC 4.2.1.11
   D-Glycerate 2-phosphate ⇌ Water + Phosphoenolpyruvate  (cytosol)
   Genes: 887299.3.1096_3.peg

5. Pyruvate Kinase (PYK), EC 2.7.1.40
   ADP + proton + Phosphoenolpyruvate → ATP + Pyruvate  (cytosol)
   Genes: 887299.3.354_36.peg

6. L-Lactate Dehydrogenase (LDH_L), EC 1.1.1.27
   L-lactate + Nicotinamide adenine dinucleotide ⇌ proton + Nicotinamide adenine dinucleotide - reduced + Pyruvate  (cytosol)
   Genes: CCO69_RS07575 or CCO69_RS07575

7. Fructose-Bisphosphate Aldolase (FBA), EC 4.1.2.13
   D-Fructose 1,6-bisphosphate ⇌ Dihydroxyacetone phosphate + Glyceraldehyde 3-phosphate  (cytosol)
   Genes: 887299.3.1335_5.peg

8. Triose-Phosphate Isomerase (TPI), EC 5.3.1.1
   Dihydroxyacetone phosphate ⇌ Glyceraldehyde 3-phosphate  (cytosol)
   Genes: 887299.3.73_45.peg

9. Glyceraldehyde-3-Phosphate Dehydrogenase (GAPD), EC 1.2.1.12, 1.2.1.59
   Glyceraldehyde 3-phosphate + Nicotinamide adenine dinucleotide + hydrogenphosphate ⇌ 3-Phospho-D-glyceroyl phosphate + proton + Nicotinamide adenine dinucleotide - reduced  (cytosol)
   Genes: 887299.3.71_11.peg

10. Diphosphoglyceromutase (DPGM), EC 5.4.2.4
   3-Phospho-D-glyceroyl phosphate ⇌ 2,3-bisphosphonato-D-glycerate(5-) + proton  (cytosol)
   Genes: CCO69_RS08270

11. D-Glyceraldehyde-3-phosphate:NADP+ oxidoreductase(phosphorylating) (GAPD_NADP), EC 1.2.1.13, 1.2.1.59
   Glyceraldehyde 3-phosphate + Nicotinamide adenine dinucleotide phosphate + hydrogenphosphate ⇌ 3-Phospho-D-glyceroyl phosphate + proton + Nicotinamide adenine dinucleotide phosphate - reduced  (cytosol)
   Genes: 887299.3.727_12.peg

12. Phosphoglycerate Kinase (PGK), EC 2.7.2.3
   3-Phospho-D-glycerate + ATP ⇌ 3-Phospho-D-glyceroyl phosphate + ADP  (cytosol)
   Genes: 887299.3.72_30.peg

13. Fructose-Bisphosphatase (FBP), EC 3.1.3.11
   D-Fructose 1,6-bisphosphate + Water → D-Fructose 6-phosphate + hydrogenphosphate  (cytosol)
   Genes: 887299.3.999_8.peg

14. beta-D-Glucose 6-phosphate ketol-isomerase (G6PI3), EC 5.3.1.9
   beta-D-glucose 6-phosphate ⇌ D-Fructose 6-phosphate  (cytosol)
   Genes: WP_002790614.1 or CCO69_RS04240

15. Glucose-6-Phosphate Isomerase (PGI), EC 5.3.1.9
   D-Glucose 6-phosphate ⇌ D-Fructose 6-phosphate  (cytosol)
   Genes: 887299.3.891_27.peg

16. Phosphofructokinase (PFK_2), EC 2.7.1.11
   ATP + D-Tagatose 6-phosphate → ADP + proton + D-Tagatose 1,6-biphosphate  (cytosol)
   Genes: FOC43_RS02095

17. Phosphoglycerate Mutase (PGM), EC 5.4.2.1, 5.4.2.11, 5.4.2.12
   D-Glycerate 2-phosphate ⇌ 3-Phospho-D-glycerate  (cytosol)
   Genes: 887299.3.1269_34.peg

18. Phosphoglucomutase (PGMT), EC 5.4.2.2, 5.4.2.5, 5.4.2.8
   D-Glucose 1-phosphate ⇌ D-Glucose 6-phosphate  (cytosol)
   Genes: CCO69_RS08270

19. alpha-D-Glucose 6-phosphate ketol-isomerase (G6PI), EC 5.3.1.9
   D-Glucose 6-phosphate ⇌ beta-D-glucose 6-phosphate  (cytosol)
   Genes: WP_002790614.1 or CCO69_RS04240

20. D-Glyceraldehyde:NAD+ Oxidoreductase Ec:1.2.1.3 (r0392)
   D-Glyceraldehyde + Water + Nicotinamide adenine dinucleotide ⇌ D-glycerate + 2 proton + Nicotinamide adenine dinucleotide - reduced  (cytosol)
   Genes: aldA